One subsystem of 1440772.3 (emmamglass/Bacterial_Pathogens_GENRE_Database), a genome-scale metabolic model of Streptococcus pyogenes STAB901: 17 reactions and 21 genes.
The model file names no subsystems; reactions are grouped by the subsystem or pathway that their identifiers have in BiGG, VMH, KEGG or MetaCyc, so a group may be only a fragment of its pathway.
Gene identifiers with a prefix, such as spi:MGAS10750_Spy0152, appear to be sequence matches in KEGG and can belong to other species.

1. L-Cystine L-Cysteine-Lyase (Deaminating), EC 4.4.1.1, 4.4.1.8
   L-Cystine + H2O <=> Thiocysteine + NH3 + Pyruvate  (cytosol)
   Genes: spi:MGAS10750_Spy0152 or fia:NA23_01565 or spm:spyM18_0170

2. 3-Mercaptopyruvate:cyanide sulfurtransferase, EC 2.8.1.2
   Mercaptopyruvate + Sulfite <=> Pyruvate + H2S2O3  (cytosol)
   Genes: frx:F7310_00590

3. Beta-cystathionase, EC 4.4.1.8
   (2R)-2-azaniumyl-4-{[(2R)-2-azaniumyl-2-carboxylatoethyl]sulfanyl}butanoate + H2O => Homocysteine + NH3 + Pyruvate  (cytosol)
   Genes: spi:MGAS10750_Spy0152 or fia:NA23_01565 or spm:spyM18_0170

4. 5-Methyltetrahydrofolate:L-homocysteine S-methyltransferase, EC 2.1.1.13
   5-Methyltetrahydrofolate + Homocysteine <=> L-Methionine + Tetrahydrofolate  (cytosol)
   Genes: daa:AKL17_2636

5. Methionine Adenosyltransferase, EC 2.5.1.6
   L-Methionine + H2O + ATP => Phosphate + PPi + S-Adenosyl-L-methionine + H+  (cytosol)
   Genes: spy:SPy_0538 or spm:spyM18_1372

6. DNA (cytosine-5-)-methyltransferase, EC 2.1.1.37
   DNA cytosine + S-Adenosyl-L-methionine <=> DNA 5-methylcytosine + S-Adenosyl-homocysteine + H+  (cytosol)
   Genes: spb:M28_Spy0774 or ank:AnaeK_3948 or rch:RUM_11950

7. S-Adenosyl-L-homocysteine homocysteinylribohydrolase, EC 3.2.2.9
   H2O + S-Adenosyl-homocysteine <=> S-Ribosylhomocysteine + Adenine  (cytosol)
   Genes: spb:M28_Spy0354

8. 5'-methylthioadenosine nucleosidase, EC 3.2.2.16, 3.2.2.9
   5-Methylthioadenosine + H2O <=> 5-Methylthio-D-ribose + Adenine  (cytosol)
   Genes: spb:M28_Spy0354

9. S-(5-deoxy-D-ribos-5-yl)-L-homocysteine homocysteine-lyase[(4S)-4,5-dihydroxypentan-2,3-dione-forming], EC 4.4.1.21
   S-Ribosylhomocysteine => N-(3-Oxododecanoyl)homoserine lactone + Homocysteine  (cytosol)
   Genes: spy:SPy_1642

10. L-methionine:oxidized-thioredoxin S-oxidoreductase, EC 1.8.4.13, 1.8.4.14
   H2O + L-Methionine + trdox <=> L-Methionine S-oxide + trdrd  (cytosol)
   Genes: spf:SpyM50747

11. 2-keto-4-methylthiobutyrate transamination, EC 2.6.1.5, 2.6.1.57
   4-methylthio 2-oxobutyrate + L-Glutamate <=> 2-Oxoglutarate + L-Methionine  (cytosol)
   Genes: mdv:C5Q96_00430

12. Serine Acetyltransferase, EC 2.3.1.30
   L-Serine + Acetyl-CoA <=> CoA + O-Acetyl-L-serine  (cytosol)
   Genes: spy:SPy_1944 or mpl:Mpal_1220

13. Cysteine Synthase, EC 2.5.1.47, 2.5.1.65
   H2S + O-Acetyl-L-serine => Acetate + L-Cysteine  (cytosol)
   Genes: spyo:STAB901_06675

14. L-Cysteine Hydrogen-Sulfide-Lyase (Deaminating; Pyruvate-Forming), EC 4.1.99.1, 4.4.1.1, 4.4.1.28
   L-Cysteine + H2O => H2S + NH3 + Pyruvate + H+  (cytosol)
   Genes: spi:MGAS10750_Spy0152 or fia:NA23_01565 or spm:spyM18_0170

15. O-Acetyl-L-Homoserine:Hydrogen Sulfide S-(3-Amino-3-Carboxypropyl)Transferase, EC 2.5.1.49, 4.2.99.10
   O-Acetyl-L-homoserine + H2S => Acetate + Homocysteine  (cytosol)
   Genes: mbry:B1812_01580

16. L-Serine hydro-lyase (deaminating), EC 4.3.1.17
   L-Serine <=> Dehydroalanine + H2O  (cytosol)
   Genes: spm:spyM18_2224 or spy:SPy_2190

17. 3-Mercaptolactate:NAD+ oxidoreductase, EC 1.1.1.27
   3-Mercaptolactate + NAD <=> NADH + H+ + Mercaptopyruvate  (cytosol)
   Genes: spy:SPy_1151

Subsystem: Cysteine and methionine metabolism